De Novo Triacylglycerol Biosynthesis TG(20:0/i-21:0/i-19:0) (PW142539)

Organism: Mus musculus
Category: Metabolic
Propagated by homology from PW035257

Description
A triglyceride (TG, triacylglycerol, TAG, or triacylglyceride) is an ester derived from glycerol and three fatty acids. Triglycerides are the main constituents of body fat in humans and other animals, as well as vegetable fat. They are also present in the blood to enable the bidirectional transference of adipose fat and blood glucose from the liver, and are a major component of human skin oils. (Wikipedia) De novo biosynthesis of triglycerides is also known as the phosphatidic acid pathway, and it is mainly associated with the liver and adipose tissue. All membrane-localized enzymes are coloured dark green in the image. First, dihydroxyacetone phosphate (or glycerone phosphate) from glycolysis is used by the cytosolic enzyme glycerol-3-phosphate dehydrogenase [NAD(+)] to synthesize sn-glycerol 3-phosphate. Second, the mitochondrial outer membrane enzyme glycerol-3-phosphate acyltransferase esterifies an acyl-group to the sn-1 position of sn-glycerol 3-phosphate to form 1-acyl-sn-glycerol 3-phosphate (lysophosphatidic acid or LPA). The next three steps are localized to the endoplasmic reticulum membrane. The enzyme 1-acyl-sn-glycerol-3-phosphate acyltransferase converts LPA into phosphatidic acid (1,2-diacyl-sn-glycerol 3-phosphate) by esterifying an acyl-group to the sn-2 position of the glycerol backbone. Next, magnesium-dependent phosphatidate phosphatase catalyzes the conversion of phosphatidic acid into diacylglycerol. Last, the enzyme diacylglycerol O-acyltransferase synthesizes triacylglycerol from diacylglycerol and a fatty acyl-CoA.

Reactions among these elements
1. Dihydroxyacetone phosphate + NADH => Glycerol 3-phosphate + NAD; enzyme: Glycerol-3-phosphate dehydrogenase [NAD(+)], cytoplasmic (Gpd1)
2. Eicosanoyl-CoA + Glycerol 3-phosphate => Coenzyme A + LysoPA(20:0/0:0); enzyme: Glycerol-3-phosphate acyltransferase (Gpam)
3. LysoPA(20:0/0:0) + Isoheneicosanoyl-CoA => Coenzyme A + PA(20:0/i-21:0); enzyme: 1-Acyl-sn-glycerol-3-phosphate acyltransferase (Agpat2)
4. PA(20:0/i-21:0) + Water => DG(20:0/i-21:0/0:0) + Phosphate; enzyme: Phosphatidate phosphatase (Lpin1)
5. DG(20:0/i-21:0/0:0) + Isononadecanoyl-CoA => TG(20:0/i-21:0/i-19:0) + Coenzyme A; enzyme: Diacylglycerol O-acyltransferase

Proteins
Glycerol-3-phosphate dehydrogenase [NAD(+)], cytoplasmic (Gpd1, P13707); Glycerol-3-phosphate dehydrogenase [NAD(+)], cytoplasmic (Gpd1, Q5DTS5); Glycerol-3-phosphate acyltransferase; 1-acyl-sn-glycerol-3-phosphate acyltransferase

Genes in the diagram
Gpam, Agpat1, Lpin1, Dgat1

Metabolites
Coenzyme A; DG(20:0/i-21:0/0:0); Dihydroxyacetone phosphate; Eicosanoyl-CoA; Glycerol 3-phosphate; Hydrogen Ion; Isoheneicosanoyl-CoA; Isononadecanoyl-CoA; LysoPA(20:0/0:0); NAD; NADH; PA(20:0/i-21:0); Phosphate; TG(20:0/i-21:0/i-19:0); Water